Tryptophan metabolism - Rickettsia typhi Wilmington
KEGG pathway rty00380
Organism: Rickettsia typhi Wilmington (Prokaryotes > Bacteria > Alphaproteobacteria > Rickettsia)
The steps and any description are KEGG's general ones. This genome's genes are matched to them by orthology.
Class: Metabolism > Amino acid metabolism

Reactions:
* 2-Oxoadipate => Glutaryl-CoA. 2-Oxoadipate + CoA + NAD+ <=> Glutaryl-CoA + CO2 + NADH + H+ (R01933, EC 1.2.1.-). Catalysed by dihydrolipoyl dehydrogenase: pdhD1 (RT0447), pdhD2 (RT0792); 2-oxoglutarate dehydrogenase E2 component (dihydrolipoamide succinyltransferase): sucB (RT0170).
* Crotonoyl-CoA => (S)-3-Hydroxybutanoyl-CoA. (S)-3-Hydroxybutanoyl-CoA <=> Crotonoyl-CoA + H2O (R03026, EC 4.2.1.17). Catalysed by 3-hydroxyacyl-CoA dehydrogenase / enoyl-CoA hydratase / 3-hydroxybutyryl-CoA epimerase: fadB (RT0547).
* (S)-3-Hydroxybutanoyl-CoA => Acetoacetyl-CoA. (S)-3-Hydroxybutanoyl-CoA + NAD+ <=> Acetoacetyl-CoA + NADH + H+ (R01975, EC 1.1.1.35). Catalysed by 3-hydroxyacyl-CoA dehydrogenase / enoyl-CoA hydratase / 3-hydroxybutyryl-CoA epimerase: fadB.
* Acetoacetyl-CoA => Acetyl-CoA. 2 Acetyl-CoA <=> CoA + Acetoacetyl-CoA (R00238, EC 2.3.1.9). Catalysed by acetyl-CoA C-acetyltransferase: fadA (RT0722).
